# Cardiolipin Biosynthesis CL(a-15:0/20:0/22:0/i-24:0) (SMP0711487)

Organism: Rattus norvegicus
Category: Metabolite Pathway / Metabolic
Propagated by homology from SMP0246042

## Summary
Cardiolipin (CL) is an important component of the inner mitochondrial membrane where it constitutes about 20% of the total lipid composition. It is essential for the optimal function of numerous enzymes that are involved in mitochondrial energy metabolism (Wikipedia). Cardiolipin biosynthesis occurs mainly in the mitochondria, but there also exists an alternative synthesis route for CDP-diacylglycerol that takes place in the endoplasmic reticulum. This second route may supplement this pathway. All membrane-localized enzymes are coloured dark green in the image. First, dihydroxyacetone phosphate (or glycerone phosphate) from glycolysis is used by the cytosolic enzyme glycerol-3-phosphate dehydrogenase [NAD(+)] to synthesize sn-glycerol 3-phosphate. Second, the mitochondrial outer membrane enzyme glycerol-3-phosphate acyltransferase esterifies an acyl-group to the sn-1 position of sn-glycerol 3-phosphate to form 1-acyl-sn-glycerol 3-phosphate (lysophosphatidic acid or LPA). Third, the enzyme 1-acyl-sn-glycerol-3-phosphate acyltransferase converts LPA into phosphatidic acid (PA or 1,2-diacyl-sn-glycerol 3-phosphate) by esterifying an acyl-group to the sn-2 position of the glycerol backbone. PA is then transferred to the inner mitochondrial membrane to continue cardiolipin synthesis. Fourth, magnesium-dependent phosphatidate cytidylyltransferase catalyzes the conversion of PA into CDP-diacylglycerol. Fifth, CDP-diacylglycerol--glycerol-3-phosphate 3-phosphatidyltransferase synthesizes phosphatidylglycerophosphate (PGP). Sixth, phosphatidylglycerophosphatase and protein-tyrosine phosphatase dephosphorylates PGP to form phosphatidylglycerol (PG). Last, cardiolipin synthase catalyzes the synthesis of cardiolipin by transferring a phosphatidyl group from a second CDP-diacylglycerol to PG. It requires a divalent metal cation cofactor.

## References
PMID 15057822, PMID 22673903, PMID 15489334, PMID 15632090